EMBL GEMs Pleurocapsa sp PCC 7327: Transport, Outer Membrane
Organism: Pleurocapsa sp PCC 7327
11 reactions and 2 genes.
The model file names no subsystems; reactions are grouped by the subsystem or pathway that their identifiers have in BiGG, VMH, KEGG or MetaCyc, so a group may be only a fragment of its pathway.

- 2-Dehydro-D-gluconate [extracellular space] <=> 2-Dehydro-D-gluconate [periplasm]. Ketogluconate transport via diffusion  extracellular to periplasm, no gene assigned.
- 4-Hydroxybenzoate [extracellular space] <=> 4-Hydroxybenzoate [periplasm]. 4-Hydroxybenzoate transport (extracellular), encoded by WP_015141982.1.
- Arsenate [extracellular space] <=> Arsenate [periplasm]. Arsenate transporter (extracellular to periplasm), encoded by WP_015141982.1.
- Butanol [extracellular space] <=> Butanol [periplasm]. Butanol transport via diffusion (extracellular to periplasm), encoded by WP_015141982.1.
- Catechol [extracellular space] <=> Catechol [periplasm]. Catechol transport via diffusion  extracellular to periplasm, no gene assigned.
- Fe-enterobactin [extracellular space] + H+ [periplasm] => H+ [cytosol] + Fe-enterobactin [periplasm]. Fe-enterobactin transport via ton system (extracellular), no gene assigned.
- Guanine [extracellular space] <=> Guanine [periplasm]. Guanine transport via diffusion (extracellular to periplasm), encoded by WP_015141982.1.
- Bicarbonate [extracellular space] <=> Bicarbonate [periplasm]. Bicarbonate transport via diffusion (extracellular to periplasm), no gene assigned.
- 4-Hydroxyphenylacetate [extracellular space] <=> 4-Hydroxyphenylacetate [periplasm]. 4-hydroxyphenylacetate transport via diffusion (extracellular to periplasm), encoded by WP_015143218.1.
- Nitrogen [extracellular space] <=> Nitrogen [periplasm]. Nitrogen exchange, diffusion (extra-organism to periplasm), encoded by WP_015141982.1.
- Oxalate [extracellular space] <=> Oxalate [periplasm]. Oxalate:Formate antiporter (extracellular to periplasm), encoded by WP_015141982.1.